Transport in Achromobacter xylosoxidans
Subsystem of Achromobacter xylosoxidans GCA_001558915.2 (cristalzucsd/Achromobacter_xylosoxidans), a genome-scale metabolic model of Achromobacter xylosoxidans. It holds 40 reactions and 3 genes.
The model file names no subsystems; reactions are grouped by the subsystem or pathway that their identifiers have in BiGG, VMH, KEGG or MetaCyc, so a group may be only a fragment of its pathway.

1. DsbA protein reoxidation reaction (aerobic) (DSBAO1)
   Periplasmic protein disulfide isomerase I (reduced) [periplasm] + Ubiquinone-8 [cytoplasm] -> Ubiquinol-8 [cytoplasm] + Periplasmic protein disulfide isomerase I (oxidized) [periplasm]
   Genes: G_AMG47023__46__1 and G_AMG44139__46__1

2. gg4abut transport via diffusion (gg4abuttex)
   Gamma-glutamyl-gamma aminobutyric acid [extracellular] <-> Gamma-glutamyl-gamma aminobutyric acid [periplasm]

3. gg4abut transport via diffusion (gg4abuttpp)
   Gamma-glutamyl-gamma aminobutyric acid [periplasm] <-> Gamma-glutamyl-gamma aminobutyric acid [cytoplasm]

4. acglu transport via diffusion (acglutex)
   N-Acetyl-L-glutamate [extracellular] <-> N-Acetyl-L-glutamate [periplasm]

5. acglu transport via diffusion (acglutpp)
   N-Acetyl-L-glutamate [periplasm] <-> N-Acetyl-L-glutamate [cytoplasm]

6. Ammonia monooxygenase (AMO)
   2 H+ [cytoplasm] + Ammonium [periplasm] + Ubiquinol-8 [cytoplasm] + O2 [periplasm] -> H2O [periplasm] + 3 H+ [periplasm] + Ubiquinone-8 [cytoplasm] + Hydroxylamine [periplasm]
   Genes: G_AVC42539__46__1

7. Hydroxylamine transport via diffusion (HAMtpp)
   Hydroxylamine [periplasm] -> Hydroxylamine [cytoplasm]

8. glu__D transport via diffusion (glu__Dtex)
   D-Glutamate [extracellular] <-> D-Glutamate [periplasm]

9. glu__D transport via diffusion (glu__Dtpp)
   D-Glutamate [periplasm] <-> D-Glutamate [cytoplasm]

10. Hydroxylamine transport via diffusion (HAMtex)
   Hydroxylamine [extracellular] -> Hydroxylamine [periplasm]

11. Dipeptide transport via ABC system gly asp (DIPEPabc13tex)
   ATP [cytoplasm] + H2O [cytoplasm] + Gly asp L [extracellular] -> H+ [cytoplasm] + ADP [cytoplasm] + Phosphate [cytoplasm] + Gly asp L [periplasm]

12. Dipeptide transport via diffusion (DIPEPtpp)
   Gly asp L [periplasm] -> Gly asp L [cytoplasm]

13. Dipeptide transport via ABC system gly glu (DIPEPabc10tex)
   ATP [cytoplasm] + H2O [cytoplasm] + Gly glu L [extracellular] -> H+ [cytoplasm] + ADP [cytoplasm] + Phosphate [cytoplasm] + Gly glu L [periplasm]

14. Dipeptide transport via diffusion (gly_glu__Ltpp)
   Gly glu L [periplasm] -> Gly glu L [cytoplasm]

15. Dipeptide transport via ABC system ala gly (DIPEPabc4tex)
   ATP [cytoplasm] + H2O [cytoplasm] + L alanylglycine [extracellular] -> H+ [cytoplasm] + ADP [cytoplasm] + Phosphate [cytoplasm] + L alanylglycine [periplasm]

16. L_alagly transport via diffusion (L_alaglytpp)
   L alanylglycine [periplasm] -> L alanylglycine [cytoplasm]

17. Dipeptide transport via ABC system gly pro L (DIPEPabc14tex)
   ATP [cytoplasm] + H2O [cytoplasm] + Gly pro L [extracellular] -> H+ [cytoplasm] + ADP [cytoplasm] + Phosphate [cytoplasm] + Gly pro L [periplasm]

18. gly_pro__L transport via diffusion (gly_pro__Ltpp)
   Gly pro L [periplasm] -> Gly pro L [cytoplasm]

19. Dipeptide transport via ABC system ala asp (DIPEPabc1tex)
   ATP [cytoplasm] + H2O [cytoplasm] + Ala L asp L [extracellular] -> H+ [cytoplasm] + ADP [cytoplasm] + Phosphate [cytoplasm] + Ala L asp L [periplasm]

20. ala_L_asp__L transport via diffusion (ala_L_asp__Ltpp)
   Ala L asp L [periplasm] -> Ala L asp L [cytoplasm]

21. Dipeptide transport via ABC system ala gln (DIPEPabc2tex)
   ATP [cytoplasm] + H2O [cytoplasm] + Ala Gln [extracellular] -> H+ [cytoplasm] + ADP [cytoplasm] + Phosphate [cytoplasm] + Ala Gln [periplasm]

22. ala_L_gln__L transport via diffusion (ala_L_gln__Ltpp)
   Ala Gln [periplasm] -> Ala Gln [cytoplasm]

23. Dipeptide transport via ABC system ala glu (DIPEPabc3tex)
   ATP [cytoplasm] + H2O [cytoplasm] + Ala L glu L [extracellular] -> H+ [cytoplasm] + ADP [cytoplasm] + Phosphate [cytoplasm] + Ala L glu L [periplasm]

24. ala_L_glu__L transport via diffusion (ala_L_glu__Ltpp)
   Ala L glu L [periplasm] -> Ala L glu L [cytoplasm]

25. Dipeptide transport via ABC system ala his (DIPEPabc5tex)
   ATP [cytoplasm] + H2O [cytoplasm] + Ala His [extracellular] -> H+ [cytoplasm] + ADP [cytoplasm] + Phosphate [cytoplasm] + Ala His [periplasm]

26. ala_L_his__L transport via diffusion (ala_L_his__Ltpp)
   Ala His [periplasm] -> Ala His [cytoplasm]

27. Dipeptide transport via ABC system ala leu (DIPEPabc6tex)
   ATP [cytoplasm] + H2O [cytoplasm] + Ala Leu [extracellular] -> H+ [cytoplasm] + ADP [cytoplasm] + Phosphate [cytoplasm] + Ala Leu [periplasm]

28. ala_L_leu__L transport via diffusion (ala_L_leu__Ltpp)
   Ala Leu [periplasm] -> Ala Leu [cytoplasm]

29. Dipeptide transport via ABC system ala thr (DIPEPabc7tex)
   ATP [cytoplasm] + H2O [cytoplasm] + Ala L Thr L [extracellular] -> H+ [cytoplasm] + ADP [cytoplasm] + Phosphate [cytoplasm] + Ala L Thr L [periplasm]

30. ala_L_Thr__L transport via diffusion (ala_L_Thr__Ltpp)
   Ala L Thr L [periplasm] -> Ala L Thr L [cytoplasm]

31. Dipeptide transport via ABC system gly asn (DIPEPabc8tex)
   ATP [cytoplasm] + H2O [cytoplasm] + Gly asn L [extracellular] -> H+ [cytoplasm] + ADP [cytoplasm] + Phosphate [cytoplasm] + Gly asn L [periplasm]

32. gly_asn__L transport via diffusion (gly_asn__Ltpp)
   Gly asn L [periplasm] -> Gly asn L [cytoplasm]

33. Dipeptide transport via ABC system gly gln (DIPEPabc9tex)
   ATP [cytoplasm] + H2O [cytoplasm] + Gly Gln [extracellular] -> H+ [cytoplasm] + ADP [cytoplasm] + Phosphate [cytoplasm] + Gly Gln [periplasm]

34. gly_gln__L transport via diffusion (gly_gln__Ltpp)
   Gly Gln [periplasm] -> Gly Gln [cytoplasm]

35. Dipeptide transport via ABC system gly met (DIPEPabc11tex)
   ATP [cytoplasm] + H2O [cytoplasm] + Gly Met [extracellular] -> H+ [cytoplasm] + ADP [cytoplasm] + Phosphate [cytoplasm] + Gly Met [periplasm]

36. gly_met__L transport via diffusion (gly_met__Ltpp)
   Gly Met [periplasm] -> Gly Met [cytoplasm]

37. Dipeptide transport via ABC system met ala (DIPEPabc12tex)
   ATP [cytoplasm] + H2O [cytoplasm] + Met L ala L [extracellular] -> H+ [cytoplasm] + ADP [cytoplasm] + Phosphate [cytoplasm] + Met L ala L [periplasm]

38. met_L_ala__L transport via diffusion (met_L_ala__Ltpp)
   Met L ala L [periplasm] -> Met L ala L [cytoplasm]

39. Cytochrome bc1 complex III (bc1com)
   2 H+ [cytoplasm] + Ubiquinol-8 [cytoplasm] + 2 oxidized cytochrome c [periplasm] -> 4 H+ [periplasm] + Ubiquinone-8 [cytoplasm] + 2 reduced cytochrome c [periplasm]

40. Cytochrome c oxidase terminal oxidase (CytCOX)
   4 H+ [cytoplasm] + 0.5 O2 [cytoplasm] + 2 reduced cytochrome c [periplasm] -> 2 H+ [periplasm] + H2O [cytoplasm] + 2 oxidized cytochrome c [periplasm]